A KEGG organism pathway
Organism: Cronobacter sakazakii ATCC BAA-894 (Prokaryotes > Bacteria > Enterobacteria > Cronobacter)
The steps and any description are KEGG's general ones. This genome's genes are matched to them by orthology.

[Reaction sequence 1 (genes listed for only part of it)]
Step 1: D-Glucose 1-phosphate => dTDP-glucose. dTTP + D-Glucose 1-phosphate <=> Diphosphate + dTDP-glucose (R02328, EC 2.7.7.24). Catalysed by glucose-1-phosphate thymidylyltransferase: ESA_01179.
Step 2: dTDP-glucose => dTDP-4-oxo-6-deoxy-D-glucose. dTDP-glucose <=> dTDP-4-oxo-6-deoxy-D-glucose + H2O (R06513, EC 4.2.1.46). Catalysed by dTDP-glucose 4,6-dehydratase: ESA_01178.
Step 3: dTDP-4-oxo-6-deoxy-D-glucose => dTDP-4-dehydro-beta-L-rhamnose. Reaction R06514. No gene is listed for this step.
Step 4: dTDP-4-dehydro-beta-L-rhamnose => dTDP-L-rhamnose. Reaction R02777. No gene is listed for this step.

[Further reactions]
  D-Glucose 1-phosphate <=> D-Glucose 6-phosphate (R08639, EC 5.4.2.2). Catalysed by phosphoglucomutase: ESA_02648.
  1D-myo-Inositol 3-phosphate => myo-Inositol. 1D-myo-Inositol 3-phosphate + H2O <=> myo-Inositol + Orthophosphate (R01187, EC 3.1.3.25). Catalysed by myo-inositol-1(or 4)-monophosphatase: ESA_00718.
  D-Glucose => D-Glucose 6-phosphate. ATP + D-Glucose <=> ADP + D-Glucose 6-phosphate (R00299, EC 2.7.1.2). Catalysed by glucokinase: ESA_00852.

Name of this pathway: Streptomycin biosynthesis - Cronobacter sakazakii ATCC BAA-894
KEGG pathway esa00521
Class: Metabolism > Biosynthesis of other secondary metabolites
